One subsystem of bin40.fa_assembly.RAST.mdl (vicru93/Community-scale-metabolic-modelling-in-AD), a genome-scale metabolic model of an organism or community that the file does not name: 3 reactions and 6 genes.
The model file names no subsystems; reactions are grouped by the subsystem or pathway that their identifiers have in BiGG, VMH, KEGG or MetaCyc, so a group may be only a fragment of its pathway.

1. aldose reductase (methylglyoxal), EC 1.1.1.-
   NADPH + H+ + 2-Oxopropanal <-> NADP + Acetol  (cytosol)
   Genes: bin40.fa_assembly.RAST.CDS.179 and bin40.fa_assembly.RAST.CDS.179_mRNA

2. Propane-1,3-diol:NAD+ 1-oxidoreductase, EC 1.1.1.202, 1.1.1.1
   NADH + H+ + Propanal <-> NAD + Optal  (cytosol)
   Genes: bin40.fa_assembly.RAST.CDS.1230 and bin40.fa_assembly.RAST.CDS.1230_mRNA

3. 2-oxobutanoate:ferredoxin 2-oxidoreductase (CoA-propanoylating), EC 1.2.7.1, 1.2.7.2
   CoA + 2-Oxobutyrate + 2 Oxidizedferredoxin -> CO2 + H+ + Propionyl-CoA + 2 Reducedferredoxin  (cytosol)
   Genes: bin40.fa_assembly.RAST.CDS.779_mRNA and bin40.fa_assembly.RAST.CDS.779

Subsystem: Propanoate metabolism